# Cardiolipin Biosynthesis CL(i-12:0/a-25:0/i-17:0/a-13:0) (SMP0050936, PW051844)

Organism: Homo sapiens
Category: Disease

## Description
Cardiolipin (CL) is an important component of the inner mitochondrial membrane where it constitutes about 20% of the total lipid composition. It is essential for the optimal function of numerous enzymes that are involved in mitochondrial energy metabolism. (Wikipedia) Cardiolipin biosynthesis occurs mainly in the mitochondria, but there also exists an alternative synthesis route for CDP-diacylglycerol that takes place in the endoplasmic reticulum. This second route may supplement this pathway. All membrane-localized enzymes are coloured dark green in the image. First, dihydroxyacetone phosphate (or glycerone phosphate) from glycolysis is used by the cytosolic enzyme glycerol-3-phosphate dehydrogenase [NAD(+)] to synthesize sn-glycerol 3-phosphate. Second, the mitochondrial outer membrane enzyme glycerol-3-phosphate acyltransferase esterifies an acyl-group to the sn-1 position of sn-glycerol 3-phosphate to form 1-acyl-sn-glycerol 3-phosphate (lysophosphatidic acid or LPA). Third, the enzyme 1-acyl-sn-glycerol-3-phosphate acyltransferase converts LPA into phosphatidic acid (PA or 1,2-diacyl-sn-glycerol 3-phosphate) by esterifying an acyl-group to the sn-2 position of the glycerol backbone. PA is then transferred to the inner mitochondrial membrane to continue cardiolipin synthesis. Fourth, magnesium-dependent phosphatidate cytidylyltransferase catalyzes the conversion of PA into CDP-diacylglycerol. Fifth, CDP-diacylglycerol--glycerol-3-phosphate 3-phosphatidyltransferase synthesizes phosphatidylglycerophosphate (PGP). Sixth, phosphatidylglycerophosphatase and protein-tyrosine phosphatase dephosphorylates PGP to form phosphatidylglycerol (PG). Last, cardiolipin synthase catalyzes the synthesis of cardiolipin by transferring a phosphatidyl group from a second CDP-diacylglycerol to PG. It requires a divalent metal cation cofactor. Newly synthesized cardiolipins undergo remodeling, a process carried out by the enzyme tafazzin. A mutated tafazzin gene disrupts this post-synthetic remodeling and causes Barth syndrome (BTHS), an X-linked human disease (PMID: 16973164). BTHS patients seem to lack acyl specificity and consequently, many potential cardiolipin species can exist (PMID: 16226238).

## Reactions and transport
1. NADH + Dihydroxyacetone phosphate + Hydrogen Ion => NAD + Glycerol 3-phosphate; enzyme: Glycerol-3-phosphate dehydrogenase [NAD(+)], cytoplasmic (GPD1)
2. Isododecanoyl-CoA + Glycerol 3-phosphate => Coenzyme A + LPA(i-12:0/0:0); enzyme: Glycerol-3-phosphate acyltransferase 1, mitochondrial (GPAM)
3. LPA(i-12:0/0:0) + Anteisopentacosanoyl-CoA => Coenzyme A + PA(i-12:0/a-25:0); enzyme: 1-acyl-sn-glycerol-3-phosphate acyltransferase epsilon (AGPAT5)
4. PA(i-12:0/a-25:0) + Cytidine triphosphate => CDP-DG(i-12:0/a-25:0) + Pyrophosphate; enzyme: Phosphatidate cytidylyltransferase 2 (CDS2); EC 2.7.7.41
5. CDP-DG(i-12:0/a-25:0) + Glycerol 3-phosphate => Cytidine monophosphate + PGP(i-12:0/a-25:0); enzyme: CDP-diacylglycerol--glycerol-3-phosphate 3-phosphatidyltransferase, mitochondrial (PGS1); EC 2.7.8.5
6. Water + PGP(i-12:0/a-25:0) => PG(i-12:0/a-25:0) + Phosphate; enzyme: Phosphatidylglycerophosphatase and protein-tyrosine phosphatase 1 (PTPMT1)
7. PG(i-12:0/a-25:0) + CDP-DG(i-17:0/a-13:0) => Cytidine monophosphate + CL(i-12:0/a-25:0/i-17:0/a-13:0); enzyme: Cardiolipin synthase (CRLS1)

## Linked pathways
Glycolysis via Dihydroxyacetone phosphate

## Proteins
Phosphatidate cytidylyltransferase 2 (CDS2, O95674); Cardiolipin synthase (CRLS1, Q9UJA2); CDP-diacylglycerol--glycerol-3-phosphate 3-phosphatidyltransferase, mitochondrial (PGS1, Q32NB8); Glycerol-3-phosphate acyltransferase 1, mitochondrial (GPAM, Q9HCL2); Glycerol-3-phosphate dehydrogenase [NAD(+)], cytoplasmic (GPD1, P21695); Phosphatidylglycerophosphatase and protein-tyrosine phosphatase 1 (PTPMT1, Q8WUK0); 1-acyl-sn-glycerol-3-phosphate acyltransferase epsilon (AGPAT5, Q9NUQ2)

## Metabolites
Anteisopentacosanoyl-CoA; CDP-DG(i-12:0/a-25:0); CDP-DG(i-17:0/a-13:0); CL(i-12:0/a-25:0/i-17:0/a-13:0); Coenzyme A; Cytidine monophosphate; Cytidine triphosphate; Dihydroxyacetone phosphate; Glycerol 3-phosphate; Hydrogen Ion; Isododecanoyl-CoA; LPA(i-12:0/0:0); NAD; NADH; PA(i-12:0/a-25:0); PG(i-12:0/a-25:0); PGP(i-12:0/a-25:0); Phosphate; Pyrophosphate; Water

## References
PMID 16678169, PMID 21173190, PMID 22409430, PMID 18238778, PMID 16460752, PMID 24549054, PMID 7772607, PMID 14702039, PMID 17974005